A KEGG organism pathway
Organism: Brevibacterium casei (Prokaryotes > Bacteria > Actinomycetota > Brevibacterium)
Derived from the reference map by orthology, which does not show that the pathway is active here.
Only part of this genome's gene assignments is listed here.

Reaction sequence 1 (genes listed for only part of it)
1. Catechol => cis,cis-Muconate. Catechol + Oxygen <=> cis,cis-Muconate (R00817, EC 1.13.11.1). Catalysed by catechol 1,2-dioxygenase: catA (I6G59_14580).
2. cis,cis-Muconate => (S)-5-Oxo-2,5-dihydrofuran-2-acetate. Reaction R06989.
3. (S)-5-Oxo-2,5-dihydrofuran-2-acetate <=> 2-Oxo-2,3-dihydrofuran-5-acetate (R06990, EC 5.3.3.4). Catalysed by muconolactone D-isomerase: catC (I6G59_14575).
4. 2-Oxo-2,3-dihydrofuran-5-acetate => 3-Oxoadipate. 2-Oxo-2,3-dihydrofuran-5-acetate + H2O <=> 3-Oxoadipate (R02991, EC 3.1.1.24). Catalysed by 3-oxoadipate enol-lactonase / 4-carboxymuconolactone decarboxylase: pcaC (I6G59_06945), I6G59_10950.

Further reactions
* Catechol => 2-Hydroxymuconate semialdehyde. Catechol + Oxygen <=> 2-Hydroxymuconate semialdehyde (R00816, EC 1.13.11.2). Catalysed by catechol 2,3-dioxygenase: I6G59_09685.
* 2-Hydroxymuconate <=> gamma-Oxalocrotonate (R03966, EC 5.3.2.6). Catalysed by 4-oxalocrotonate tautomerase: I6G59_04750.
* 4-Methylcatechol => 2-Hydroxy-5-methyl-cis,cis-muconic semialdehyde. 4-Methylcatechol + Oxygen <=> 2-Hydroxy-5-methyl-cis,cis-muconic semialdehyde (R05295, EC 1.13.11.2). Catalysed by catechol 2,3-dioxygenase: I6G59_09685.
* 2-Hydroxy-5-methyl-cis,cis-muconate <=> 2-Oxo-5-methyl-cis-muconate (R05389, EC 5.3.2.6). Catalysed by 4-oxalocrotonate tautomerase: I6G59_04750.
* trans-Cinnamate => cis-3-(3-Carboxyethenyl)-3,5-cyclohexadiene-1,2-diol. trans-Cinnamate + Oxygen + NADH + H+ <=> cis-3-(3-Carboxyethenyl)-3,5-cyclohexadiene-1,2-diol + NAD+ (R06783, EC 1.14.12.19). Catalysed by 3-phenylpropionate/trans-cinnamate dioxygenase ferredoxin reductase component: I6G59_06000, I6G59_11750.
* p-Tolualdehyde => Toluate. p-Tolualdehyde + NADP+ + H2O <=> Toluate + NADPH + H+ (R05289, EC 1.2.1.28). Catalysed by benzaldehyde dehydrogenase (NAD): I6G59_07020.
* 2-Methylbenzaldehyde => o-Toluate. 2-Methylbenzaldehyde + NADP+ + H2O <=> o-Toluate + NADPH + H+ (R05663, EC 1.2.1.28). Catalysed by benzaldehyde dehydrogenase (NAD): I6G59_07020.
* 3-Methylbenzaldehyde => m-Methylbenzoate. 3-Methylbenzaldehyde + NADP+ + H2O <=> m-Methylbenzoate + NADPH + H+ (R05664, EC 1.2.1.28). Catalysed by benzaldehyde dehydrogenase (NAD): I6G59_07020.
* 2-Hydroxy-5-carboxymethylmuconate semialdehyde => 5-Carboxymethyl-2-hydroxymuconate. 2-Hydroxy-5-carboxymethylmuconate semialdehyde + NAD+ + H2O <=> 5-Carboxymethyl-2-hydroxymuconate + NADH + H+ (R04418, EC 1.2.1.60). Catalysed by 5-carboxymethyl-2-hydroxymuconic-semialdehyde dehydrogenase: hpaE (I6G59_07125).
* Benzaldehyde => Benzoate. Benzaldehyde + NAD+ + H2O <=> Benzoate + NADH + H+ (R01419, EC 1.2.1.28). Catalysed by benzaldehyde dehydrogenase (NAD): I6G59_07020.
* 4-Methylcatechol => 3-Methyl-cis,cis-hexadienedioate. 4-Methylcatechol + Oxygen <=> 3-Methyl-cis,cis-hexadienedioate (R05299, EC 1.13.11.1). Catalysed by catechol 1,2-dioxygenase: catA.
* 3,4-Dihydroxybenzoate => 3-Carboxy-cis,cis-muconate. 3,4-Dihydroxybenzoate + Oxygen <=> 3-Carboxy-cis,cis-muconate (R01631, EC 1.13.11.3). Catalysed by protocatechuate 3,4-dioxygenase, alpha subunit: pcaG (I6G59_06955); protocatechuate 3,4-dioxygenase, beta subunit: pcaH (I6G59_06960).
* 3-Carboxy-cis,cis-muconate => 2-Carboxy-2,5-dihydro-5-oxofuran-2-acetate. 2-Carboxy-2,5-dihydro-5-oxofuran-2-acetate <=> 3-Carboxy-cis,cis-muconate (R03307, EC 5.5.1.2). Catalysed by 3-carboxy-cis,cis-muconate cycloisomerase: I6G59_06950.
* 2-Carboxy-2,5-dihydro-5-oxofuran-2-acetate => 2-Oxo-2,3-dihydrofuran-5-acetate. 2-Carboxy-2,5-dihydro-5-oxofuran-2-acetate <=> 2-Oxo-2,3-dihydrofuran-5-acetate + CO2 (R03470, EC 4.1.1.44). Catalysed by 3-oxoadipate enol-lactonase / 4-carboxymuconolactone decarboxylase: pcaC, I6G59_10950.
* 4-Hydroxybenzoate => 3,4-Dihydroxybenzoate. 4-Hydroxybenzoate + Oxygen + NADPH + H+ <=> 3,4-Dihydroxybenzoate + NADP+ + H2O (R01298, EC 1.14.13.2). Catalysed by p-hydroxybenzoate 3-monooxygenase: I6G59_06965.
* 2,3-Dihydroxytoluene => 2-Hydroxy-6-keto-2,4-heptadienoate. 2,3-Dihydroxytoluene + Oxygen <=> 2-Hydroxy-6-keto-2,4-heptadienoate (R04089, EC 1.13.11.2). Catalysed by catechol 2,3-dioxygenase: I6G59_09685.
* 3-Hydroxybenzaldehyde => 3-Hydroxybenzoate. 3-Hydroxybenzaldehyde + NAD+ + H2O <=> 3-Hydroxybenzoate + NADH + H+ (R07667, EC 1.2.1.28). Catalysed by benzaldehyde dehydrogenase (NAD): I6G59_07020.
* 3-Vinylcatechol => 2-Hydroxy-6-oxoocta-2,4,7-trienoate. 3-Vinylcatechol + Oxygen <=> 2-Hydroxy-6-oxoocta-2,4,7-trienoate (R05404, EC 1.13.11.2). Catalysed by catechol 2,3-dioxygenase: I6G59_09685.
* 2-Chloromaleylacetate => 2-Maleylacetate. 2-Chloromaleylacetate + NADH <=> 2-Maleylacetate + NAD+ + Cl- (R05355, EC 1.3.1.32). Catalysed by maleylacetate reductase: I6G59_09645.
* Phenylpropanoate => cis-3-(Carboxy-ethyl)-3,5-cyclo-hexadiene-1,2-diol. Phenylpropanoate + Oxygen + NADH + H+ <=> cis-3-(Carboxy-ethyl)-3,5-cyclo-hexadiene-1,2-diol + NAD+ (R06782, EC 1.14.12.19). Catalysed by 3-phenylpropionate/trans-cinnamate dioxygenase ferredoxin reductase component: I6G59_06000, I6G59_11750.
* 1-Hydroxymethylnaphthalene => 1-Naphthaldehyde. 1-Hydroxymethylnaphthalene + NAD+ <=> 1-Naphthaldehyde + NADH + H+ (R06917, EC 1.1.1.1). Catalysed by S-(hydroxymethyl)glutathione dehydrogenase / alcohol dehydrogenase: I6G59_05235; alcohol dehydrogenase, propanol-preferring: adhP (I6G59_08745).
* (2-Naphthyl)methanol => 2-Naphthaldehyde. (2-Naphthyl)methanol + NAD+ <=> 2-Naphthaldehyde + NADH + H+ (R06927, EC 1.1.1.1). Catalysed by S-(hydroxymethyl)glutathione dehydrogenase / alcohol dehydrogenase: I6G59_05235; alcohol dehydrogenase, propanol-preferring: adhP.
* 2-Bromomaleylacetate => 2-Maleylacetate. 2-Bromomaleylacetate + NADH + H+ <=> 2-Maleylacetate + NAD+ + Bromide (R07781, EC 1.3.1.32). Catalysed by maleylacetate reductase: I6G59_09645.

The pathway described above: Degradation of aromatic compounds - Brevibacterium casei
KEGG pathway bcau01220
Class: Pathway map

Microorganisms are known to be capable of degrading diverse chemical substances including man-made chemicals in the environment that are mostly aromatic compounds. This diagram illustrates combination patterns of reaction modules for biodegradation of aromatic compounds, consisting of three main types of ring dihydroxylation modules, followed by meta- or ortho-cleavage modules, together with an optional preprocessing module for converting methyl group to carboxyl group on the aromatic ring.
